Pathway: Biosynthesis of cofactors - Brucella sp. BO3
KEGG pathway brub01240
Organism: Brucella sp. BO3 (Prokaryotes > Bacteria > Alphaproteobacteria > Brucella)
The steps and any description are KEGG's general ones. This genome's genes are matched to them by orthology.
Only part of this genome's gene assignments is listed here.
Class: Pathway map

[Biotin biosynthesis, pimeloyl-ACP/CoA => biotin (module M00123, complete in this genome)]
1) Pimeloyl-[acyl-carrier protein] => 8-Amino-7-oxononanoate. Pimeloyl-[acyl-carrier protein] + L-Alanine <=> 8-Amino-7-oxononanoate + Acyl-carrier protein + CO2 (R10124, EC 2.3.1.47). Catalysed by 8-amino-7-oxononanoate synthase: GRI33_14745.
2) New starting compound: Pimeloyl-CoA => 8-Amino-7-oxononanoate. Pimeloyl-CoA + L-Alanine <=> 8-Amino-7-oxononanoate + CoA + CO2 (R03210, EC 2.3.1.47). Catalysed by 8-amino-7-oxononanoate synthase: GRI33_14745.
3) 8-Amino-7-oxononanoate => 7,8-Diaminononanoate. Reaction R03231.
4) 7,8-Diaminononanoate => Dethiobiotin. ATP + 7,8-Diaminononanoate + CO2 <=> ADP + Orthophosphate + Dethiobiotin (R03182, EC 6.3.3.3). Catalysed by dethiobiotin synthetase: bioD (GRI33_14750).
5) Dethiobiotin => Biotin. Dethiobiotin + Sulfur donor + 2 S-Adenosyl-L-methionine + 2 e- + 2 H+ <=> Biotin + 2 L-Methionine + 2 5'-Deoxyadenosine (R01078, EC 2.8.1.6). Catalysed by biotin synthase: bioB (GRI33_14740).

[Lipoic acid biosynthesis, plants and bacteria, octanoyl-ACP => dihydrolipoyl-E2/H (module M00881, complete in this genome)]
1) Octanoyl-[acp] => [Lipoyl-carrier protein E2]-N6-octanoyl-L-lysine. Octanoyl-[acp] + Lipoyl-carrier protein E2 <=> [Lipoyl-carrier protein E2]-N6-octanoyl-L-lysine + Acyl-carrier protein (R12427, EC 2.3.1.181). Catalysed by lipoyl(octanoyl) transferase: lipB (GRI33_14185).
2) [Lipoyl-carrier protein E2]-N6-octanoyl-L-lysine => Enzyme N6-(dihydrolipoyl)lysine. [Lipoyl-carrier protein E2]-N6-octanoyl-L-lysine + [Fe-S] cluster scaffold protein carrying a [4Fe-4S]2+ cluster + 2 S-Adenosyl-L-methionine + 2 Reduced [2Fe-2S] ferredoxin + 8 H+ <=> Enzyme N6-(dihydrolipoyl)lysine + [Fe-S] cluster scaffold protein + 2 Hydrogen sulfide + 4 Fe2+ + 2 L-Methionine + 2 5'-Deoxyadenosine + 2 Oxidized [2Fe-2S] ferredoxin (R12423, EC 2.8.1.8). Catalysed by lipoyl synthase: lipA (GRI33_04330).
3) From the substrate of step 1: Octanoyl-[acp] => [Glycine cleavage system H]-N6-octanoyl-L-lysine. Octanoyl-[acp] + Glycine cleavage system H <=> [Glycine cleavage system H]-N6-octanoyl-L-lysine + Acyl-carrier protein (R12428, EC 2.3.1.181). Catalysed by lipoyl(octanoyl) transferase: lipB.
4) [Glycine cleavage system H]-N6-octanoyl-L-lysine => Dihydrolipoylprotein. [Glycine cleavage system H]-N6-octanoyl-L-lysine + [Fe-S] cluster scaffold protein carrying a [4Fe-4S]2+ cluster + 2 S-Adenosyl-L-methionine + 2 Reduced [2Fe-2S] ferredoxin + 8 H+ <=> Dihydrolipoylprotein + [Fe-S] cluster scaffold protein + 2 Hydrogen sulfide + 4 Fe2+ + 2 L-Methionine + 2 5'-Deoxyadenosine + 2 Oxidized [2Fe-2S] ferredoxin (R12424, EC 2.8.1.8). Catalysed by lipoyl synthase: lipA.

[Pimeloyl-ACP biosynthesis, BioC-BioH pathway, malonyl-ACP => pimeloyl-ACP (module M00572, partly present)]
1) Malonyl-[acyl-carrier protein] => Malonyl-[acp] methyl ester. Reaction R09543.
2) Malonyl-[acp] methyl ester => 3-Ketoglutaryl-[acp] methyl ester. Malonyl-[acp] methyl ester + Malonyl-[acyl-carrier protein] <=> 3-Ketoglutaryl-[acp] methyl ester + CO2 + Acyl-carrier protein (R10115, EC 2.3.1.179, 2.3.1.41). Catalysed by 3-oxoacyl-[acyl-carrier-protein] synthase I: fabB (GRI33_10575); 3-oxoacyl-[acyl-carrier-protein] synthase II: fabF (GRI33_02225).
3) 3-Ketoglutaryl-[acp] methyl ester => 3-Hydroxyglutaryl-[acp] methyl ester. 3-Ketoglutaryl-[acp] methyl ester + NADPH + H+ <=> 3-Hydroxyglutaryl-[acp] methyl ester + NADP+ (R10116, EC 1.1.1.100). Catalysed by 3-oxoacyl-[acyl-carrier protein] reductase: fabG (GRI33_02210), GRI33_13440.
4) 3-Hydroxyglutaryl-[acp] methyl ester => Enoylglutaryl-[acp] methyl ester. 3-Hydroxyglutaryl-[acp] methyl ester <=> Enoylglutaryl-[acp] methyl ester + H2O (R10117, EC 4.2.1.59). Catalysed by 3-hydroxyacyl-[acyl-carrier-protein] dehydratase: fabZ (GRI33_05285).
5) Enoylglutaryl-[acp] methyl ester => Glutaryl-[acp] methyl ester. Enoylglutaryl-[acp] methyl ester + NADPH + H+ <=> Glutaryl-[acp] methyl ester + NADP+ (R10118, EC 1.3.1.10). Catalysed by enoyl-[acyl-carrier protein] reductase I: fabI (GRI33_02040), fabI (GRI33_10570).
6) Glutaryl-[acp] methyl ester => 3-Ketopimeloyl-[acp] methyl ester. Glutaryl-[acp] methyl ester + Malonyl-[acyl-carrier protein] <=> 3-Ketopimeloyl-[acp] methyl ester + CO2 + Acyl-carrier protein (R10119, EC 2.3.1.179, 2.3.1.41). Catalysed by 3-oxoacyl-[acyl-carrier-protein] synthase I: fabB; 3-oxoacyl-[acyl-carrier-protein] synthase II: fabF.
7) 3-Ketopimeloyl-[acp] methyl ester => 3-Hydroxypimeloyl-[acp] methyl ester. 3-Ketopimeloyl-[acp] methyl ester + NADPH + H+ <=> 3-Hydroxypimeloyl-[acp] methyl ester + NADP+ (R10120, EC 1.1.1.100). Catalysed by 3-oxoacyl-[acyl-carrier protein] reductase: fabG, GRI33_13440.
8) 3-Hydroxypimeloyl-[acp] methyl ester => Enoylpimeloyl-[acp] methyl ester. 3-Hydroxypimeloyl-[acp] methyl ester <=> Enoylpimeloyl-[acp] methyl ester + H2O (R10121, EC 4.2.1.59). Catalysed by 3-hydroxyacyl-[acyl-carrier-protein] dehydratase: fabZ.
9) Enoylpimeloyl-[acp] methyl ester => Pimeloyl-[acyl-carrier protein] methyl ester. Enoylpimeloyl-[acp] methyl ester + NADPH + H+ <=> Pimeloyl-[acyl-carrier protein] methyl ester + NADP+ (R10122, EC 1.3.1.10). Catalysed by enoyl-[acyl-carrier protein] reductase I: fabI.
10) Pimeloyl-[acyl-carrier protein] methyl ester => Pimeloyl-[acyl-carrier protein]. Reaction R09725.

[Siroheme biosynthesis, glutamyl-tRNA => siroheme (module M00846, partly present)]
1) L-Glutamyl-tRNA(Glu) => (S)-4-Amino-5-oxopentanoate. Reaction R04109.
2) (S)-4-Amino-5-oxopentanoate => 5-Aminolevulinate. Reaction R02272.
3) 5-Aminolevulinate => Porphobilinogen. 2 5-Aminolevulinate <=> Porphobilinogen + 2 H2O (R00036, EC 4.2.1.24). Catalysed by porphobilinogen synthase: hemB (GRI33_03450).
4) Porphobilinogen => Hydroxymethylbilane. 4 Porphobilinogen + H2O <=> Hydroxymethylbilane + 4 Ammonia (R00084, EC 2.5.1.61). Catalysed by hydroxymethylbilane synthase: hemC (GRI33_09270).
5) Hydroxymethylbilane => Uroporphyrinogen III. Reaction R03165.
6) Uroporphyrinogen III => Precorrin 2. 2 S-Adenosyl-L-methionine + Uroporphyrinogen III <=> 2 S-Adenosyl-L-homocysteine + Precorrin 2 (R03194, EC 2.1.1.107). Catalysed by uroporphyrin-III C-methyltransferase / precorrin-2 dehydrogenase / sirohydrochlorin ferrochelatase: cobA (GRI33_00840); uroporphyrin-III C-methyltransferase: cobA (GRI33_05950).
7) Precorrin 2 => Sirohydrochlorin. Precorrin 2 + NAD+ <=> Sirohydrochlorin + NADH + H+ (R03947, EC 1.3.1.76). Catalysed by uroporphyrin-III C-methyltransferase / precorrin-2 dehydrogenase / sirohydrochlorin ferrochelatase: cobA.
8) Sirohydrochlorin => Siroheme. Siroheme + 2 H+ <=> Fe2+ + Sirohydrochlorin (R02864, EC 4.99.1.4). Catalysed by uroporphyrin-III C-methyltransferase / precorrin-2 dehydrogenase / sirohydrochlorin ferrochelatase: cobA.

[Pyridoxal phosphate biosynthesis, erythrose-4P => pyridoxal-P (module M00124, partly present)]
1) D-Erythrose 4-phosphate <=> 4-Phospho-D-erythronate. Reaction R01825.
2) 4-Phospho-D-erythronate <=> 2-Oxo-3-hydroxy-4-phosphobutanoate. Reaction R04210.
3) 2-Oxo-3-hydroxy-4-phosphobutanoate <=> O-Phospho-4-hydroxy-L-threonine. O-Phospho-4-hydroxy-L-threonine + 2-Oxoglutarate <=> 2-Oxo-3-hydroxy-4-phosphobutanoate + L-Glutamate (R05085, EC 2.6.1.52). Catalysed by phosphoserine aminotransferase: GRI33_08285.
4) O-Phospho-4-hydroxy-L-threonine => 2-Amino-3-oxo-4-phosphonooxybutyrate. O-Phospho-4-hydroxy-L-threonine + NAD+ <=> 2-Amino-3-oxo-4-phosphonooxybutyrate + NADH + H+ (R05681, EC 1.1.1.262). Catalysed by 4-hydroxythreonine-4-phosphate dehydrogenase: pdxA (GRI33_03170).
5) 2-Amino-3-oxo-4-phosphonooxybutyrate => 3-Amino-2-oxopropyl phosphate. 2-Amino-3-oxo-4-phosphonooxybutyrate <=> 3-Amino-2-oxopropyl phosphate + CO2 (R07406, EC 1.1.1.262). Catalysed by 4-hydroxythreonine-4-phosphate dehydrogenase: pdxA.
6) 3-Amino-2-oxopropyl phosphate => Pyridoxine phosphate. Reaction R05838.
7) Pyridoxine phosphate => Pyridoxal phosphate. Pyridoxine phosphate + Oxygen <=> Hydrogen peroxide + Pyridoxal phosphate (R00278, EC 1.4.3.5). Catalysed by pyridoxamine 5'-phosphate oxidase: pdxH (GRI33_02025).

[Heme biosynthesis, animals and fungi, glycine => heme (module M00868, partly present)]
1) Glycine => 5-Aminolevulinate. Succinyl-CoA + Glycine <=> 5-Aminolevulinate + CoA + CO2 (R00830, EC 2.3.1.37). Catalysed by 5-aminolevulinate synthase: hemA (GRI33_01610).
2) 5-Aminolevulinate => Porphobilinogen. Reaction R00036 (hemB), as in step 3 of module M00846.
3) Porphobilinogen => Hydroxymethylbilane. Reaction R00084 (hemC), as in step 4 of module M00846.
4) Hydroxymethylbilane => Uroporphyrinogen III. Reaction R03165.
5) Uroporphyrinogen III => Coproporphyrinogen III. Reaction R03197.
6) Coproporphyrinogen III => Protoporphyrinogen IX. Coproporphyrinogen III + Oxygen <=> Protoporphyrinogen IX + 2 CO2 + 2 H2O (R03220, EC 1.3.3.3). Catalysed by coproporphyrinogen III oxidase: hemF (GRI33_07470).
7) Protoporphyrinogen IX => Protoporphyrin. Reaction R03222.
8) Protoporphyrin => Heme. Reaction R00310.

[Further reactions]
- Cobalt-factor III => Cobalt-precorrin 4. S-Adenosyl-L-methionine + Cobalt-factor III + Reduced acceptor <=> S-Adenosyl-L-homocysteine + Cobalt-precorrin 4 + Acceptor (R11580, EC 2.1.1.272). Catalysed by cobalt-precorrin 5A hydrolase / cobalt-factor III methyltransferase / precorrin-3B C17-methyltransferase: cobJ (GRI33_05910).
- Cobalt-precorrin 4 => Cobalt-precorrin 5A. Cobalt-precorrin 4 + S-Adenosyl-L-methionine <=> Cobalt-precorrin 5A + S-Adenosyl-L-homocysteine (R05810, EC 2.1.1.271). Catalysed by precorrin-4/cobalt-precorrin-4 C11-methyltransferase: cobM (GRI33_05965).
- Cobalt-precorrin 5A => Cobalt-precorrin 5B. Cobalt-precorrin 5A + H2O <=> Cobalt-precorrin 5B + Acetaldehyde (R07772, EC 3.7.1.12). Catalysed by cobalt-precorrin 5A hydrolase / cobalt-factor III methyltransferase / precorrin-3B C17-methyltransferase: cobJ.
- Precorrin 3A => Precorrin 3B. Precorrin 3A + Oxygen + NADH + H+ <=> Precorrin 3B + NAD+ + H2O (R05217, EC 1.14.13.83). Catalysed by precorrin-3B synthase: cobG (GRI33_05895).
- Precorrin 3B => Precorrin 4. S-Adenosyl-L-methionine + Precorrin 3B <=> S-Adenosyl-L-homocysteine + Precorrin 4 (R05180, EC 2.1.1.131). Catalysed by cobalt-precorrin 5A hydrolase / cobalt-factor III methyltransferase / precorrin-3B C17-methyltransferase: cobJ.
- Precorrin 4 => Precorrin 5. S-Adenosyl-L-methionine + Precorrin 4 <=> S-Adenosyl-L-homocysteine + Precorrin 5 (R05181, EC 2.1.1.133). Catalysed by precorrin-4/cobalt-precorrin-4 C11-methyltransferase: cobM.
- Hydrogenobyrinate a,c diamide => Cob(II)yrinate a,c diamide. Hydrogenobyrinate a,c diamide + Cobalt ion + ATP + H2O <=> Cob(II)yrinate a,c diamide + Orthophosphate + ADP + H+ (R05227, EC 6.6.1.2). Catalysed by cobaltochelatase CobN: cobN (GRI33_05995); cobaltochelatase CobS: cobS (GRI33_09900); cobaltochelatase CobT: cobT (GRI33_09895).
- Coproporphyrinogen III => Protoporphyrinogen IX. Coproporphyrinogen III + 2 S-Adenosyl-L-methionine <=> Protoporphyrinogen IX + 2 CO2 + 2 L-Methionine + 2 5'-Deoxyadenosine (R06895, EC 1.3.98.3). Catalysed by oxygen-independent coproporphyrinogen III oxidase: hemN (GRI33_03045), hemN (GRI33_11635).
- Protoporphyrinogen IX => Protoporphyrin. Protoporphyrinogen IX + 3 Acceptor <=> Protoporphyrin + 3 Reduced acceptor (R12605, EC 1.3.99.-). Catalysed by protoporphyrinogen IX oxidase: hemJ (GRI33_10075).
- GTP => 2,5-Diamino-6-(5-phospho-D-ribosylamino)pyrimidin-4(3H)-one. GTP + 4 H2O <=> Formate + 2,5-Diamino-6-(5-phospho-D-ribosylamino)pyrimidin-4(3H)-one + 2 Orthophosphate (R00425, EC 3.5.4.25). Catalysed by 3,4-dihydroxy 2-butanone 4-phosphate synthase / GTP cyclohydrolase II: ribB (GRI33_02075).
- 2,5-Diamino-6-(5-phospho-D-ribosylamino)pyrimidin-4(3H)-one => 5-Amino-6-(5'-phosphoribosylamino)uracil. 2,5-Diamino-6-(5-phospho-D-ribosylamino)pyrimidin-4(3H)-one + H2O <=> 5-Amino-6-(5'-phosphoribosylamino)uracil + Ammonia (R03459, EC 3.5.4.26). Catalysed by diaminohydroxyphosphoribosylaminopyrimidine deaminase / 5-amino-6-(5-phosphoribosylamino)uracil reductase: ribD (GRI33_03485).
- 5-Amino-6-(5'-phosphoribosylamino)uracil => 5-Amino-6-(5'-phospho-D-ribitylamino)uracil. 5-Amino-6-(5'-phospho-D-ribitylamino)uracil + NADP+ <=> 5-Amino-6-(5'-phosphoribosylamino)uracil + NADPH + H+ (R03458, EC 1.1.1.193). Catalysed by diaminohydroxyphosphoribosylaminopyrimidine deaminase / 5-amino-6-(5-phosphoribosylamino)uracil reductase: ribD.
- D-Ribulose 5-phosphate => L-3,4-Dihydroxybutan-2-one 4-phosphate. D-Ribulose 5-phosphate <=> L-3,4-Dihydroxybutan-2-one 4-phosphate + Formate (R07281, EC 4.1.99.12). Catalysed by 3,4-dihydroxy 2-butanone 4-phosphate synthase / GTP cyclohydrolase II: ribB.
- 4-Amino-2-methyl-5-(phosphooxymethyl)pyrimidine => 4-Amino-5-hydroxymethyl-2-methylpyrimidine diphosphate. ATP + 4-Amino-2-methyl-5-(phosphooxymethyl)pyrimidine <=> ADP + 4-Amino-5-hydroxymethyl-2-methylpyrimidine diphosphate (R04509, EC 2.7.4.7). Catalysed by hydroxymethylpyrimidine/phosphomethylpyrimidine kinase: thiD (GRI33_01135).
- Demethylmenaquinol => Menaquinol. Demethylmenaquinol + S-Adenosyl-L-methionine <=> Menaquinol + S-Adenosyl-L-homocysteine (R09736, EC 2.1.1.163). Catalysed by demethylmenaquinone methyltransferase / 2-methoxy-6-polyprenyl-1,4-benzoquinol methylase: ubiE (GRI33_12235).
- 2-Polyprenyl-6-hydroxyphenol => 2-Polyprenyl-6-methoxyphenol. 2-Polyprenyl-6-hydroxyphenol + S-Adenosyl-L-methionine <=> 2-Polyprenyl-6-methoxyphenol + S-Adenosyl-L-homocysteine (R08769, EC 2.1.1.222). Catalysed by 2-polyprenyl-6-hydroxyphenyl methylase / 3-demethylubiquinone-9 3-methyltransferase: ubiG (GRI33_09210).
- 2-Polyprenyl-6-methoxyphenol => 2-Methoxy-6-all-trans-polyprenyl-1,4-benzoquinol. 2-Polyprenyl-6-methoxyphenol + Oxygen <=> 2-Methoxy-6-all-trans-polyprenyl-1,4-benzoquinol + H2O (R12658, EC 1.14.13.-). Catalysed by 2-octaprenyl-6-methoxyphenol hydroxylase: GRI33_13890.
- 2-Methoxy-6-all-trans-polyprenyl-1,4-benzoquinol => 5-Methoxy-2-methyl-3-(all-trans-polyprenyl)benzene-1,4-diol. S-Adenosyl-L-methionine + 2-Methoxy-6-all-trans-polyprenyl-1,4-benzoquinol <=> S-Adenosyl-L-homocysteine + 5-Methoxy-2-methyl-3-(all-trans-polyprenyl)benzene-1,4-diol (R09737, EC 2.1.1.201). Catalysed by demethylmenaquinone methyltransferase / 2-methoxy-6-polyprenyl-1,4-benzoquinol methylase: ubiE.
- 3-Demethylubiquinol => Ubiquinol. S-Adenosyl-L-methionine + 3-Demethylubiquinol <=> S-Adenosyl-L-homocysteine + Ubiquinol (R12657, EC 2.1.1.64). Catalysed by 2-polyprenyl-6-hydroxyphenyl methylase / 3-demethylubiquinone-9 3-methyltransferase: ubiG.
- Cob(II)yrinate a,c diamide => Adenosyl cobyrinate a,c diamide. 2 ATP + 2 Cob(II)yrinate a,c diamide + [Reduced NADPH---hemoprotein reductase] <=> 2 Triphosphate + 2 Adenosyl cobyrinate a,c diamide + [Oxidized NADPH---hemoprotein reductase] (R12184, EC 2.5.1.17). Catalysed by cob(I)alamin adenosyltransferase: cobO (GRI33_05990).
- Adenosyl cobinamide => Adenosyl cobinamide phosphate. Adenosyl cobinamide + ATP <=> Adenosyl cobinamide phosphate + ADP (R05221, EC 2.7.1.156). Catalysed by adenosylcobinamide kinase / adenosylcobinamide-phosphate guanylyltransferase: cobU (GRI33_06005).
- Adenosyl cobinamide => Adenosyl cobinamide phosphate. Adenosyl cobinamide + GTP <=> Adenosyl cobinamide phosphate + GDP (R06558, EC 2.7.1.156). Catalysed by adenosylcobinamide kinase / adenosylcobinamide-phosphate guanylyltransferase: cobU.
- Adenosyl cobinamide phosphate => Adenosine-GDP-cobinamide. Adenosyl cobinamide phosphate + GTP <=> Adenosine-GDP-cobinamide + Diphosphate (R05222, EC 2.7.7.62). Catalysed by adenosylcobinamide kinase / adenosylcobinamide-phosphate guanylyltransferase: cobU.
- Dimethylbenzimidazole => N1-(5-Phospho-alpha-D-ribosyl)-5,6-dimethylbenzimidazole. Nicotinate D-ribonucleotide + Dimethylbenzimidazole <=> Nicotinate + N1-(5-Phospho-alpha-D-ribosyl)-5,6-dimethylbenzimidazole + H+ (R04148, EC 2.4.2.21). Catalysed by nicotinate-nucleotide--dimethylbenzimidazole phosphoribosyltransferase: cobT (GRI33_03990).
- 7,8-Dihydroneopterin => 6-(Hydroxymethyl)-7,8-dihydropterin. 7,8-Dihydroneopterin <=> Glycolaldehyde + 6-(Hydroxymethyl)-7,8-dihydropterin (R03504, EC 4.1.2.25). Catalysed by 7,8-dihydroneopterin aldolase/epimerase/oxygenase: folB (GRI33_04770).
- 6-(Hydroxymethyl)-7,8-dihydropterin => Dihydropteroate. 6-(Hydroxymethyl)-7,8-dihydropterin + 4-Aminobenzoate <=> Dihydropteroate + H2O (R03066, EC 2.5.1.15). Catalysed by dihydropteroate synthase: folP (GRI33_04775).
- 6-Hydroxymethyl-7,8-dihydropterin diphosphate => Dihydropteroate. 6-Hydroxymethyl-7,8-dihydropterin diphosphate + 4-Aminobenzoate <=> Diphosphate + Dihydropteroate (R03067, EC 2.5.1.15). Catalysed by dihydropteroate synthase: folP.
- D-Glucose 1-phosphate => UDP-glucose. UTP + D-Glucose 1-phosphate <=> Diphosphate + UDP-glucose (R00289, EC 2.7.7.9). Catalysed by UTP--glucose-1-phosphate uridylyltransferase: galU (GRI33_11295).
- 3-Methyl-2-oxobutanoic acid => 2-Dehydropantoate. 5,10-Methylenetetrahydrofolate + 3-Methyl-2-oxobutanoic acid + H2O <=> Tetrahydrofolate + 2-Dehydropantoate (R01226, EC 2.1.2.11). Catalysed by 3-methyl-2-oxobutanoate hydroxymethyltransferase: panB (GRI33_01660).
- Pantetheine 4'-phosphate => Dephospho-CoA. ATP + Pantetheine 4'-phosphate <=> Diphosphate + Dephospho-CoA (R03035, EC 2.7.7.3). Catalysed by pantetheine-phosphate adenylyltransferase: coaD (GRI33_04460).
- Thiamin monophosphate => Thiamine. Thiamin monophosphate + H2O <=> Thiamine + Orthophosphate (R02135, EC 3.1.3.1). Catalysed by alkaline phosphatase: phoA (GRI33_05500).
- Thiamine => Thiamin diphosphate. ATP + Thiamine <=> AMP + Thiamin diphosphate (R00619, EC 2.7.6.2). Catalysed by thiamine pyrophosphokinase: GRI33_08660.
- L-Glutamine => Carbamoyl phosphate. 2 ATP + L-Glutamine + HCO3- + H2O <=> 2 ADP + Orthophosphate + L-Glutamate + Carbamoyl phosphate (R00575, EC 6.3.5.5). Catalysed by carbamoyl-phosphate synthase large subunit: carB (GRI33_07190); carbamoyl-phosphate synthase small subunit: carA (GRI33_07170).
- Orotidine 5'-phosphate => UMP. Orotidine 5'-phosphate <=> UMP + CO2 (R00965, EC 4.1.1.23). Catalysed by orotidine-5'-phosphate decarboxylase: pyrF (GRI33_10370).
- GTP => (8S)-3',8-Cyclo-7,8-dihydroguanosine 5'-triphosphate. GTP + S-Adenosyl-L-methionine + Reduced acceptor <=> (8S)-3',8-Cyclo-7,8-dihydroguanosine 5'-triphosphate + 5'-Deoxyadenosine + L-Methionine + Acceptor (R09394, EC 4.1.99.22). Catalysed by GTP 3',8-cyclase: moaA (GRI33_05090).
- (8S)-3',8-Cyclo-7,8-dihydroguanosine 5'-triphosphate => Precursor Z. (8S)-3',8-Cyclo-7,8-dihydroguanosine 5'-triphosphate + H2O <=> Precursor Z + Diphosphate (R11372, EC 4.6.1.17). Catalysed by cyclic pyranopterin monophosphate synthase: moaC (GRI33_05240).
- 3-Aminopropanal => beta-Alanine. 3-Aminopropanal + NAD+ + H2O <=> beta-Alanine + NADH + H+ (R00904, EC 1.2.1.3). Catalysed by aldehyde dehydrogenase (NAD+): GRI33_12475.
- 8-Amino-7-(carboxyamino)nonanoate => Dethiobiotin. 8-Amino-7-(carboxyamino)nonanoate + ATP <=> Dethiobiotin + ADP + Orthophosphate (R12934, EC 6.3.3.3). Catalysed by dethiobiotin synthetase: bioD.
- 5,10-Methylenetetrahydrofolate <=> 5,10-Methenyltetrahydrofolate. 5,10-Methylenetetrahydrofolate + NADP+ <=> 5,10-Methenyltetrahydrofolate + NADPH (R01220, EC 1.5.1.5). Catalysed by methylenetetrahydrofolate dehydrogenase (NADP+) / methenyltetrahydrofolate cyclohydrolase: folD (GRI33_13420).
- 5,10-Methenyltetrahydrofolate <=> 10-Formyltetrahydrofolate. 5,10-Methenyltetrahydrofolate + H2O <=> 10-Formyltetrahydrofolate + H+ (R01655, EC 3.5.4.9). Catalysed by methylenetetrahydrofolate dehydrogenase (NADP+) / methenyltetrahydrofolate cyclohydrolase: folD.
- gamma-L-Glutamyl-L-cysteine => Glutathione. ATP + gamma-L-Glutamyl-L-cysteine + Glycine <=> ADP + Orthophosphate + Glutathione (R00497, EC 6.3.2.3). Catalysed by glutathione synthase: gshB (GRI33_10385).
- 7,8-Dihydroneopterin 3'-triphosphate => 7,8-Dihydroneopterin. 7,8-Dihydroneopterin 3'-triphosphate + 3 H2O <=> 7,8-Dihydroneopterin + 3 Orthophosphate (R04620, EC 3.1.3.1). Catalysed by alkaline phosphatase: phoA.
- Chorismate => 4-Amino-4-deoxychorismate. Chorismate + L-Glutamine <=> 4-Amino-4-deoxychorismate + L-Glutamate (R01716, EC 2.6.1.85). Catalysed by para-aminobenzoate synthetase component I: GRI33_11250.
- Phylloquinone => Phylloquinol. Phylloquinone + NADH + H+ <=> Phylloquinol + NAD+ (R03816, EC 1.6.5.2). Catalysed by NAD(P)H dehydrogenase (quinone): wrbA (GRI33_04685).
- Heme => Heme O. Heme + H2O + trans,trans-Farnesyl diphosphate <=> Heme O + Diphosphate (R07411, EC 2.5.1.141). Catalysed by heme o synthase: GRI33_02265.
- GTP => 7,8-Dihydroneopterin 3'-triphosphate. GTP + H2O <=> 7,8-Dihydroneopterin 3'-triphosphate + Formate (R00424, EC 3.5.4.16). Catalysed by GTP cyclohydrolase IA: folE (GRI33_04560).
- 7,8-Dihydroneopterin 3'-triphosphate => 6-Pyruvoyltetrahydropterin. 7,8-Dihydroneopterin 3'-triphosphate <=> 6-Pyruvoyltetrahydropterin + Triphosphate (R04286, EC 4.2.3.12). Catalysed by 6-pyruvoyltetrahydropterin/6-carboxytetrahydropterin synthase: queD (GRI33_09700).
- Menaquinone => Menaquinol. Menaquinone + H+ + NADH <=> Menaquinol + NAD+ (R02964, EC 1.6.5.2). Catalysed by NAD(P)H dehydrogenase (quinone): wrbA.
- Thiamine => 5-(2-Hydroxyethyl)-4-methylthiazole + 4-Amino-5-hydroxymethyl-2-methylpyrimidine. Thiamine + H2O <=> 4-Amino-5-hydroxymethyl-2-methylpyrimidine + 5-(2-Hydroxyethyl)-4-methylthiazole + H+ (R02133, EC 3.5.99.2). Catalysed by thiaminase (transcriptional activator TenA): tenA (GRI33_01105).
- 4-Amino-5-hydroxymethyl-2-methylpyrimidine => 4-Amino-2-methyl-5-(phosphooxymethyl)pyrimidine. ATP + 4-Amino-5-hydroxymethyl-2-methylpyrimidine <=> ADP + 4-Amino-2-methyl-5-(phosphooxymethyl)pyrimidine (R03471, EC 2.7.1.49). Catalysed by hydroxymethylpyrimidine/phosphomethylpyrimidine kinase: thiD.
- Enzyme N6-(dihydrolipoyl)lysine <=> Enzyme N6-(lipoyl)lysine. Enzyme N6-(dihydrolipoyl)lysine + NAD+ <=> Enzyme N6-(lipoyl)lysine + NADH + H+ (R07618, EC 1.8.1.4). Catalysed by dihydrolipoyl dehydrogenase: lpdA (GRI33_04320).
- Pyridoxal <=> Pyridoxal phosphate. ATP + Pyridoxal <=> ADP + Pyridoxal phosphate (R00174, EC 2.7.1.35). Catalysed by pyridoxine kinase: pdxY (GRI33_08975).
- Nicotinamide => Nicotinate. Nicotinamide + H2O <=> Nicotinate + Ammonia (R01268, EC 3.5.1.19). Catalysed by nicotinamidase/pyrazinamidase: pncA (GRI33_06940).
- Nicotinate => Nicotinate D-ribonucleotide. Nicotinate D-ribonucleotide + Diphosphate + ADP + Orthophosphate <=> Nicotinate + 5-Phospho-alpha-D-ribose 1-diphosphate + ATP + H2O + H+ (R01724, EC 6.3.4.21). Catalysed by nicotinate phosphoribosyltransferase: pncB (GRI33_00540).
- Cob(I)alamin => Cobamide coenzyme. ATP + Cob(I)alamin <=> Triphosphate + Cobamide coenzyme (R01492, EC 2.5.1.17). Catalysed by cob(I)alamin adenosyltransferase: cobO.
- Pyridoxine <=> Pyridoxine phosphate. ATP + Pyridoxine <=> ADP + Pyridoxine phosphate (R01909, EC 2.7.1.35). Catalysed by pyridoxine kinase: pdxY.
- Reduced FMN => Dimethylbenzimidazole. Reduced FMN + Oxygen <=> Dimethylbenzimidazole + D-Erythrose 4-phosphate + H2O (R09083, EC 1.13.11.79). Catalysed by 5,6-dimethylbenzimidazole synthase: bluB (GRI33_12285).

[Other genes on the map]
- folK (GRI33_04765): 2-amino-4-hydroxy-6-hydroxymethyldihydropteridine diphosphokinase [K00950; EC 2.7.6.3]

[Modules complete in this genome]
- Coenzyme A biosynthesis, pantothenate => CoA (M00120)
- Biotin biosynthesis, pimeloyl-ACP/CoA => biotin (M00123)
- Lipoic acid biosynthesis, plants and bacteria, octanoyl-ACP => dihydrolipoyl-E2/H (M00881)
